Cysteine and methionine metabolism in Ruminococcus champanellensis (metagenomic species pangenome msp_0367)
Subsystem of Gut microbiome atlas model msp_0367, a genome-scale metabolic model of Ruminococcus champanellensis (metagenomic species pangenome msp_0367). It holds 26 reactions.
The model file names no subsystems; reactions are grouped by the subsystem or pathway that their identifiers have in BiGG, VMH, KEGG or MetaCyc, so a group may be only a fragment of its pathway.

reaction | equation | compartment | EC | gene rule | PMID
serine O-acetyltransferase | Acetyl-CoA + L-Serine -> CoA + O-Acetyl-L-serine | cytosol | 2.3.1.30 | - | -
O3-Acetyl-L-serine acetate-lyase (adding hydrogen sulfide) | H2S + O-Acetyl-L-serine -> Acetate + H+ + L-Cysteine | cytosol | 2.5.1.47, 2.5.1.65, 4.2.99.8 | - | -
O-Acetyl-L-homoserine succinate-lyase (adding cysteine) | L-Cysteine + O-Acetyl-L-homoserine <-> Acetate + Cystathionine | cytosol | 2.5.1.49, 4.2.99.9 | - | -
L-Cysteine L-homocysteine-lyase (deaminating) | H2O + L-Cysteine -> NH3 + Pyruvate + H2S | cytosol | 4.1.99.1, 4.4.1.1, 4.4.1.8 | - | -
L-Cystine Lysteine-lyase (deaminating) | H2O + L-Cystine <-> NH3 + Pyruvate + Thiocysteine | cytosol | 4.4.1.1, 4.4.1.8 | - | -
O-Acetyl-L-homoserine acetate-lyase (adding methanethiol) | H2S + O-Acetyl-L-homoserine -> Acetate + H+ + Homocysteine | cytosol | 2.5.1.49, 4.2.99.8, 4.2.99.10 | - | -
S-Adenosyl-L-homocysteine hydrolase | Adenosine + Homocysteine -> H2O + S-Adenosyl-homocysteine | cytosol | 3.3.1.1 | - | -
S-Adenosyl-L-homocysteine homocysteinylribohydrolase | H2O + S-Adenosyl-homocysteine <-> Adenine + S-Ribosylhomocysteine | cytosol | 3.2.2.9 | - | -
Methylthioadenosine methylthioribohydrolase | H2O + 5-Methylthioadenosine <-> Adenine + 5-Methylthio-D-ribose | cytosol | 3.2.2.16, 3.2.2.9 | - | -
5-Methyltetrahydrofolate:L-homocysteine S-methyltransferase | 5-Methyltetrahydrofolate + Homocysteine -> L-Methionine + Tetrahydrofolate | cytosol | 2.1.1.13, 2.1.1.14 | - | -
ATP:L-methione S-adenosyltransferase | H2O + ATP + L-Methionine <-> Phosphate + PPi + S-Adenosyl-L-methionine | cytosol | 2.5.1.6 | - | -
S-Adenosyl-L-methionine carboxy-lyase | S-Adenosyl-L-methionine + H+ -> CO2 + S-Adenosylmethioninamine | cytosol | 4.1.1.50 | - | -
S-Adenosylmethioninamine:putrescine 3-aminopropyltransferase | Putrescine + S-Adenosylmethioninamine -> H+ + 5-Methylthioadenosine + Spermidine | cytosol | 2.5.1.16 | - | -
S-Adenosylmethioninamine:putrescine 3-aminopropyltransferase | Spermidine + S-Adenosylmethioninamine -> H+ + 5-Methylthioadenosine + Spermine | cytosol | 2.5.1.16, 2.5.1.22 | - | -
S-Adenosyl-L-methionine:DNA (cytosine-5-)-methyltransferase | S-Adenosyl-L-methionine + DNA cytosine -> S-Adenosyl-homocysteine + H+ + DNA 5-methylcytosine | cytosol | 2.1.1.37 | - | -
L-Methionine methanethiol-lyase (deaminating) | H2O + L-Methionine <-> NH3 + 2-Oxobutyrate + MTTL | cytosol | 4.4.1.11 | - | -
O-Succinyl-L-homoserine succinate-lyase (adding cysteine) | H2S + O-Succinyl-L-homoserine -> Succinate + H+ + Homocysteine | cytosol | 2.5.1.48, 4.2.99.9, 2.5.1.- | - | -
L-Cysteine:oxygen oxidoreductase | O2 + L-Cysteine -> H+ + 3-Sulfinoalanine | cytosol | 1.13.11.20 | - | -
L-Serine hydro-lyase (deaminating) | L-Serine <-> H2O + Dehydroalanine | cytosol | 4.3.1.17 | - | -
Acetyl-CoA:L-homoserine O-acetyltransferase | Acetyl-CoA + L-Homoserine -> CoA + O-Acetyl-L-homoserine | cytosol | 2.3.1.31 | - | -
O-Acetyl-L-homoserine acetate-lyase (adding methanethiol) | H2S2O3 + O-Acetyl-L-homoserine + trdrd -> Acetate + Sulfite + Homocysteine + trdox | cytosol | 2.5.1.49 | - | -
Succinyl-CoA:L-homoserine O-succinyltransferase | Succinyl-CoA + L-Homoserine -> CoA + O-Succinyl-L-homoserine | cytosol | 2.3.1.46 | - | -
O-Succinyl-L-homoserine succinate-lyase (adding cysteine) | H2O + O-Succinyl-L-homoserine -> NH3 + Succinate + H+ + 2-Oxobutyrate | cytosol | 2.5.1.48, 4.2.99.9 | - | -
3-Mercaptolactate:NAD+ oxidoreductase | NADH + H+ + Mercaptopyruvate -> NAD + 3-Mercaptolactate | cytosol | 1.1.1.27 | - | -
L-methionine:oxidized-thioredoxin S-oxidoreductase | L-Methionine S-oxide + trdrd -> H2O + L-Methionine + trdox | cytosol | 1.8.4.13, 1.8.4.14 | - | -
L-cysteate bisulfite-lyase (deaminating) | H2O + L-Cysteate -> NH3 + Pyruvate + Sulfite | cytosol | 4.4.1.25 | - | -